One subsystem of Model Exported from COBRA Toolbox (emilpaulitz/PCM), a genome-scale metabolic model of Arabidopsis thaliana: 7 reactions and 2 genes.

1. pyridoxamine-5'-phosphate:oxygen oxidoreductase (deaminating), EC 1.4.3.5
   H2O, water + O2, oxygen + H+, proton + Pyridoxamine phosphate → Ammonia + Hydrogen peroxide + Pyridoxal phosphate  (chloroplast)
   Genes: PPOX
   Note: Imported from aragem model, gpr from Uniprot

2. pyridoxine 5'-phosphate:oxygen oxidoreductase, EC 1.4.3.5
   O2, oxygen + Pyridoxine phosphate → Hydrogen peroxide + Pyridoxal phosphate  (chloroplast)
   Genes: PPOX
   Note: Imported from aragem model, gpr from Uniprot

3. pyridoxine:NADP+ 4-oxidoreductase, EC 1.1.1.65
   NADP+ + Pyridoxine ⇌ NADPH + H+, proton + Pyridoxal  (chloroplast)
   Genes: PLR1
   Note: Imported from aragem model, gpr from Uniprot

4. ATP:pyridoxal 5'-phosphotransferase, EC 2.7.1.35
   Adenosine 5-triphosphate + H+, proton + Pyridoxal → Adenosine 5-diphosphate + Pyridoxal phosphate  (chloroplast)
   Note: Imported from aragem model, gpr from Uniprot

5. ATP:pyridoxine 5'-phosphotransferase, EC 2.7.1.35
   Adenosine 5-triphosphate + H+, proton + Pyridoxine → Adenosine 5-diphosphate + Pyridoxine phosphate  (chloroplast)
   Note: Imported from aragem model, gpr from Uniprot

6. pyridoxine-5'-phosphate phosphohydrolase, EC 3.1.3.74
   H2O, water + Pyridoxine phosphate → Orthophosphate + 2 H+, proton + Pyridoxine  (chloroplast)
   Note: Imported from aragem model, gpr from Uniprot

7. ATP:pyridoxal 5'-phosphotransferase, EC 2.7.1.35
   Adenosine 5-triphosphate + H+, proton + Pyridoxamine → Adenosine 5-diphosphate + Pyridoxamine phosphate  (chloroplast)
   Note: Imported from aragem model, gpr from Uniprot

Subsystem: MetaCyc:pyridoxal 5'-phosphate salvage II (plants)